# De Novo Triacylglycerol Biosynthesis TG(20:4(5Z,8Z,11Z,14Z)/22:0/22:2(13Z,16Z)) (SMP0092096, PW093117)

Organism: Rattus norvegicus
Category: Metabolic

## Summary
A triglyceride (TG, triacylglycerol, TAG, or triacylglyceride) is an ester derived from glycerol and three fatty acids. Triglycerides are the main constituents of body fat in humans and other animals, as well as vegetable fat. They are also present in the blood to enable the bidirectional transference of adipose fat and blood glucose from the liver, and are a major component of human skin oils (Wikipedia). De novo biosynthesis of triglycerides is also known as the phosphatidic acid pathway, and it is mainly associated with the liver and adipose tissue. All membrane-localized enzymes are coloured dark green in the image. First, dihydroxyacetone phosphate (or glycerone phosphate) from glycolysis is used by the cytosolic enzyme glycerol-3-phosphate dehydrogenase [NAD(+)] to synthesize sn-glycerol 3-phosphate. Second, the mitochondrial outer membrane enzyme glycerol-3-phosphate acyltransferase esterifies an acyl-group to the sn-1 position of sn-glycerol 3-phosphate to form 1-acyl-sn-glycerol 3-phosphate (lysophosphatidic acid or LPA). The next three steps are localized to the endoplasmic reticulum membrane. The enzyme 1-acyl-sn-glycerol-3-phosphate acyltransferase converts LPA into phosphatidic acid (1,2-diacyl-sn-glycerol 3-phosphate) by esterifying an acyl-group to the sn-2 position of the glycerol backbone. Next, magnesium-dependent phosphatidate phosphatase catalyzes the conversion of phosphatidic acid into diacylglycerol. Last, the enzyme diacylglycerol O-acyltransferase synthesizes triacylglycerol from diacylglycerol and a fatty acyl-CoA.

## Steps
1. NADH + Dihydroxyacetone phosphate + Hydrogen Ion => NAD + Glycerol 3-phosphate; enzyme: Glycerol-3-phosphate dehydrogenase [NAD(+)], cytoplasmic (Gpd1l)
2. Arachidonyl-CoA + Glycerol 3-phosphate => Coenzyme A + LPA(20:4(5Z,8Z,11Z,14Z)/0:0); enzyme: Glycerol-3-phosphate acyltransferase 2, mitochondrial (Gpat2)
3. Transport: LPA(20:4(5Z,8Z,11Z,14Z)/0:0) [Mitochondrial Outer Membrane] => LPA(20:4(5Z,8Z,11Z,14Z)/0:0) [Endoplasmic Reticulum Membrane]
4. LPA(20:4(5Z,8Z,11Z,14Z)/0:0) + Docosanoyl-CoA => Coenzyme A + PA(20:4(5Z,8Z,11Z,14Z)/22:0); enzyme: 1-acylglycerol-3-phosphate O-acyltransferase 1
5. PA(20:4(5Z,8Z,11Z,14Z)/22:0) + Water => DG(20:4(5Z,8Z,11Z,14Z)/22:0/0:0) + Phosphate; enzyme: Lipin 2
6. DG(20:4(5Z,8Z,11Z,14Z)/22:0/0:0) + Docosadienoyl-CoA => Coenzyme A + TG(20:4(5Z,8Z,11Z,14Z)/22:0/22:2(13Z,16Z)); enzyme: Diacylglycerol O-acyltransferase (Dgat1)

## Linked pathways
Glycolysis via Dihydroxyacetone phosphate

## Proteins
Glycerol-3-phosphate dehydrogenase [NAD(+)] (Gpd1l, D3ZAP9); Glycerol-3-phosphate acyltransferase 2, mitochondrial (Gpat2, D3ZI76); 1-acylglycerol-3-phosphate O-acyltransferase 1; Lipin 2; Diacylglycerol O-acyltransferase 1 (Dgat1, Q9ERM3)

## Metabolites
Arachidonyl-CoA; Coenzyme A; DG(20:4(5Z,8Z,11Z,14Z)/22:0/0:0); Dihydroxyacetone phosphate; Docosadienoyl-CoA; Docosanoyl-CoA; Glycerol 3-phosphate; Hydrogen Ion; LPA(20:4(5Z,8Z,11Z,14Z)/0:0); NAD; NADH; PA(20:4(5Z,8Z,11Z,14Z)/22:0); Phosphate; TG(20:4(5Z,8Z,11Z,14Z)/22:0/22:2(13Z,16Z)); Water